Saccharomyces cerevisiae-M-839.6428285154686 (SandraCastilloPriego/CarveFungi), a genome-scale metabolic model of Saccharomyces cerevisiae: subsystems with one or two reactions
The model file names no subsystems; reactions are grouped by the subsystem or pathway that their identifiers have in BiGG, VMH, KEGG or MetaCyc, so a group may be only a fragment of its pathway.

- H+ + NADPH(4-) + zymosterone <=> NADP(3-) + zymosterol in the endoplasmic reticulum. (1.1.1.270), no gene assigned.
- 2 2-trans,6-trans-farnesyl diphosphate(3-) + H+ + NADPH(4-) => NADP(3-) + 2 diphosphate(3-) + squalene in the endoplasmic reticulum. squalene synthase (2.5.1.21), no gene assigned.
Subsystem: superpathway of ergosterol biosynthesis I

- (R)-acetoin + H+ + NADH(2-) <=> (R,R)-butane-2,3-diol + NAD(1-) in the cytosol. (R.R)-Butane-2.3-diol:NAD+ oxidoreductase (1.1.1.4), encoded by NP_009340.1 or NP_009341.2.
- meso-butane-2,3-diol + NAD(1-) <=> (R)-acetoin + H+ + NADH(2-) in the cytosol. (R,R)-Butane-2,3-diol:NAD+ oxidoreductase (EC 1.1.1.4), encoded by NP_009340.1 or NP_009341.2.
Subsystem: Butanoate metabolism

- (S)-2-acetolactate + NADPH(4-) => (R)-2,3-dihydroxy-3-methylbutanoate + NADP(3-) in the mitochondrion. (R)-2.3-dihydroxy-3-methylbutanoate:NADP+ oxidoreductase (isomerizing) (1.1.1.86|1.1.1.383), encoded by NP_013459.1.
Subsystem: superpathway of branched chain amino acid biosynthesis

- beta-Carotene + dioxygen => 2 All-trans-Retinal in the cytosol. beta-carotene:oxygen 15.15'-oxidoreductase (bond-cleaving) (1.13.11.63), no gene assigned.
- H2O + NAD(1-) + All-trans-Retinal => 2 H+ + NADH(2-) + retinoate in the cytosol. retinal:NAD+ oxidoreductase (1.2.1.36), no gene assigned.
Subsystem: Retinol metabolism

- salicylate + NADH(2-) + dioxygen + H+ => 2,4-dihydroxybenzoate + NAD(1-) + H2O in the cytosol. salicylate,NADH:oxygen oxidoreductase (5-hydroxylating) (1.14.13.172) (EC 1.14.13.-), no gene assigned.
Subsystem: Naphthalene degradation

- coenzyme A(4-) + NAD(1-) + pyruvate => acetyl-CoA(4-) + CO2 + NADH(2-) in the mitochondrion. pyruvate:NAD+ 2-oxidoreductase (CoA-acetylating) (1.2.4.1|1.8.1.4|2.3.1.12), encoded by NP_116635.1 or NP_011709.1 or NP_014328.3 or NP_011105.4.
Subsystem: pyruvate fermentation to acetate and lactate I

- 2-oxoglutarate + coenzyme A(4-) + NAD(1-) => CO2 + NADH(2-) + succinyl-CoA in the mitochondrion. 2-Oxoglutarate dehydrogenase complex (1.2.4.2|1.8.1.4) (EC 2.3.1.61), encoded by NP_012141.1 or NP_116635.1 or NP_010432.3.
Subsystem: superpathway of cytosolic glycolysis (plants), pyruvate dehydrogenase and TCA cycle

- 2 acetyl-CoA(4-) <=> acetoacetyl-CoA(4-) + coenzyme A(4-) in the cytosol. acetyl-CoA:acetyl-CoA C-acetyltransferase (2.3.1.9), encoded by NP_015297.1.
Subsystem: Fatty Acid Degradation

- acetoacetyl-CoA(4-) + acetyl-CoA(4-) + H2O => coenzyme A(4-) + H+ + (S)-3-hydroxy-3-methylglutaryl-CoA in the cytosol. acetyl-CoA:acetoacetyl-CoA C-acetyltransferase (thioester-hydrolysing. carboxymethyl-forming) (2.3.3.10), no gene assigned.
- (S)-3-hydroxy-3-methylglutaryl-CoA => acetoacetate + acetyl-CoA(4-) in the cytosol. (S)-3-hydroxy-3-methylglutaryl-CoA acetoacetate-lyase (acetyl-CoA-forming) (4.1.3.4), encoded by NP_011801.1.
Subsystem: Synthesis and degradation of ketone bodies

- dolichyl phosphate + GDP-alpha-D-mannose(2-) => dolichyl D-mannosyl phosphate + GDP(3-) + 2 H+ in the endoplasmic reticulum. GDPmannose:dolichyl-phosphate O-D-mannosyltransferase (2.4.1.83), no gene assigned.
Subsystem: N-Glycan biosynthesis

- geranylgeranyl diphosphate(3-) + isopentenyl diphosphate => all-trans-pentaprenyl diphosphate(3-) + diphosphate(3-) in the cytosol. geranylgeranyl-diphosphate:isopentenyl-diphosphate transtransferase (2.5.1.81) (EC 2.5.1.87), no gene assigned.
- geranylgeranyl diphosphate(3-) + isopentenyl diphosphate => all-trans-pentaprenyl diphosphate(3-) + diphosphate(3-) in the endoplasmic reticulum. geranylgeranyl-diphosphate:isopentenyl-diphosphate transtransferase (2.5.1.81) (EC 2.5.1.87), no gene assigned.
Subsystem: ophiobolin F biosynthesis

- keto-phenylpyruvate + L-tryptophan zwitterion => 3-(indol-3-yl)pyruvate + L-phenylalanine zwitterion in the cytosol. L-Tryptophan:phenylpyruvate aminotransferase (2.6.1.28), encoded by NP_012005.1.
Subsystem: L-tryptophan degradation VIII (to tryptophol)

- ATP(4-) + sedoheptulose 7-phosphate(2-) => ADP(3-) + H+ + sedoheptulose 1,7-bisphosphate(4-) in the cytosol. phosphofructokinase (2.7.1.11), encoded by NP_011756.1 or NP_013932.1.
Subsystem: sedoheptulose bisphosphate bypass

- ATP(4-) + NADH(2-) => ADP(3-) + H+ + NADPH(4-) in the mitochondrion. ATP:NADH 2'-phosphotransferase (2.7.1.86), encoded by NP_015136.1.
- H2O + NADPH(4-) => NADH(2-) + phosphate in the cytosol. (3.1.3.-), no gene assigned.
Subsystem: NAD/NADH phosphorylation and dephosphorylation

- ATP(4-) + H+ + 1-diphospho-1D-myo-inositol 2,3,4,5,6-pentakisphosphate(13-) => ADP(3-) + 1,5-bis(diphospho)-1D-myo-inositol 2,3,4,6-tetrakisphosphate(13-) in the cytosol. ATP:1D-myo-inositol 1-diphosphate 2.3.4.5.6-pentakisphosphate 5-phosphotransferase (2.7.4.21), encoded by NP_010300.3.
Subsystem: inositol diphosphates biosynthesis

- alpha-D-glucose 1-phosphate(2-) + H+ + UTP(4-) => diphosphate(3-) + UDP-D-glucose(2-) in the cytosol. UTP:D-glucose-1-phosphate uridylyltransferase (2.7.7.9|2.7.7.64), encoded by NP_011851.1 or NP_012889.3.
Subsystem: Pentose and glucuronate interconversions

- 1,2-diacyl-sn-glycerol + CDP-choline(1-) => CMP(2-) + 1,2-diacyl-sn-glycero-3-phosphocholine in the cytosol. (2.7.8.2), encoded by NP_011991.1.
- 1,2-diacyl-sn-glycerol + CDP-choline(1-) => CMP(2-) + 1,2-diacyl-sn-glycero-3-phosphocholine in the endoplasmic reticulum. (2.7.8.2), no gene assigned.
Subsystem: Ether lipid metabolism

- ADP-D-ribose 1',2'-cyclic phosphate(3-) + H2O => ADP ribose 1''-phosphate + H+ in the cytosol. phosphohydrolase (3.1.4.-), no gene assigned.
Subsystem: tRNA splicing I

- GTP(4-) + H2O => 7,8-dihydroneopterin 3'-triphosphate(4-) + formate + H+ in the cytosol. GTP 7,8-8,9-dihydrolase(3.5.4.16), encoded by NP_011783.1.
Subsystem: superpathway of chorismate metabolism

- H2O + diphosphate(3-) => H+ + 2 phosphate in the cytosol. diphosphate phosphohydrolase (3.6.1.1), encoded by NP_013994.1 or NP_009565.1.
- H2O + diphosphate(3-) => H+ + 2 phosphate in the mitochondrion. diphosphate phosphohydrolase (3.6.1.1), encoded by NP_013994.1.
Subsystem: (aminomethyl)phosphonate degradation

- H+ + pyruvate => acetaldehyde + CO2 in the cytosol. pyruvate carboxy-lyase (acetaldehyde-forming) (4.1.1.1), encoded by NP_010203.1 or NP_013145.1 or NP_013235.1.
Subsystem: pyruvate fermentation to ethanol II

- acetaldehyde + H+ + pyruvate => (R)-acetoin + CO2 in the cytosol. pyruvate decarboxylase facilitated (4.1.1.1), encoded by NP_010203.1 or NP_013145.1 or NP_013235.1.
- 2 acetaldehyde => (R)-acetoin in the cytosol. (4.1.1.1), encoded by NP_010203.1 or NP_013145.1 or NP_013235.1.
Subsystem: pyruvate fermentation to acetoin III

- 4-(2-aminophenyl)-2,4-dioxobutanoate => H2O + kynurenate in the cytosol. spontaneous reaction, no gene assigned.
- 4-(2-amino-3-hydroxyphenyl)-2,4-dioxobutanoate => H2O + xanthurenate in the cytosol. spontaneous reaction, no gene assigned.
Subsystem: L-tryptophan degradation XI (mammalian, via kynurenine)